One subsystem of AGORA 1.03 Succinivibrio dextrinosolvens H5, a genome-scale metabolic model of Succinivibrio dextrinosolvens H5: 21 reactions and 20 genes.

1. 1-Pyrroline-4-hydroxy-2-carboxylate aminohydrolase (decyclizing)
   1-Pyrroline-4-hydroxy-2-carboxylate + H2O + H+ <-> 2,5-Dioxopentanoate + Ammonium  (cytosol)
   Genes: g.244674.CDS.142

2. acetylglutamate kinase, EC 2.7.2.8
   N-acetyl-L-glutamate(2-) + ATP -> N-acetyl-L-gamma-glutamyl phosphate(3-) + ADP  (cytosol)
   Genes: g.244674.CDS.543 or g.244674.CDS.543

3. N-acetylornithine carbamoyltransferase
   N(2)-acetyl-L-ornithine + Carbamoyl phosphate -> N-Acetyl-L-citrulline + phosphate  (cytosol)
   Genes: g.244674.CDS.1536

4. acetylornithine transaminase, EC 2.6.1.11
   N(2)-acetyl-L-ornithine + 2-Oxoglutarate <-> 2-acetamido-5-oxopentanoate + L-glutamate(1-)  (cytosol)
   Genes: g.244674.CDS.132

5. glutamate 5-kinase, EC 2.7.2.11
   ATP + L-glutamate(1-) -> ADP + L-Glutamate 5-phosphate  (cytosol)
   Genes: g.244674.CDS.1640

6. Glutamate-5-semialdehyde dehydrogenase, reversible
   L-Glutamate 5-phosphate + H+ + NADPH <-> L-Glutamate 5-semialdehyde + NADP+ + phosphate  (cytosol)
   Genes: g.244674.CDS.1585

7. amidase, EC 3.5.1.4
   4-Guanidinobutanamide + H2O -> 4-Guanidinobutanoate + Ammonium  (cytosol)
   Genes: g.244674.CDS.1817

8. amidase, EC 3.5.1.11, 3.5.1.4
   H2O + 2-Phenylacetamide -> Ammonium + phenylacetate  (cytosol)
   Genes: g.244674.CDS.1817

9. amidase, EC 3.5.1.4
   Acetamide + H2O -> acetate + Ammonium  (cytosol)
   Genes: g.244674.CDS.1817

10. amidase, EC 3.5.1.4
   Acrylamide + H2O -> acrylate + Ammonium  (cytosol)
   Genes: g.244674.CDS.1817

11. arginine decarboxylase, EC 4.1.1.19
   L-argininium(1+) + H+ -> agmatinium(2+) + CO2  (cytosol)
   Genes: g.244674.CDS.911

12. agmatinase, EC 3.5.3.11
   agmatinium(2+) + H2O -> Putrescine + Urea  (cytosol)
   Genes: g.244674.CDS.38

13. L-Erythro-4-Hydroxyglutamate:2-Oxoglutarate Aminotransferase, EC 2.6.1.23
   2-Oxoglutarate + erythro-4-hydroxy-L-glutamate(1-) -> 4-hydroxy-2-oxoglutarate(2-) + L-glutamate(1-)  (cytosol)
   Genes: g.244674.CDS.1752 or g.244674.CDS.2017 or g.244674.CDS.1148 or g.244674.CDS.1475 or g.244674.CDS.1358 or g.244674.CDS.647

14. 2-dehydro-3-deoxy-phosphogluconate aldolase, EC 4.1.3.16, 4.1.3.42
   4-hydroxy-2-oxoglutarate(2-) <-> glyoxylate + pyruvate  (cytosol)
   Genes: ((g.244674.CDS.2187 or g.244674.CDS.495) and (g.244674.CDS.2187 or g.244674.CDS.495)) or (g.244674.CDS.495 or g.244674.CDS.2187)

15. gamma-glutamyl-gamma aminobutyric acid dehydrogenase, EC 1.2.1.-
   gamma-glutamyl-gamma-butyraldehyde + H2O + NADP+ <-> gamma-glutamyl-gamma aminobutyric acid + 2 H+ + NADPH  (cytosol)
   Genes: g.244674.CDS.1124 or g.244674.CDS.1490

16. Gamma-glutamyl-gamma aminobutyric acid dehydrogenase, NAD
   gamma-glutamyl-gamma-butyraldehyde + H2O + NAD+ <-> gamma-glutamyl-gamma aminobutyric acid + 2 H+ + NADH  (cytosol)
   Genes: g.244674.CDS.1124 or g.244674.CDS.1490

17. methylthioadenosine nucleosidase, EC 3.2.2.16, 3.2.2.9
   5-Methylthioadenosine + H2O -> 5-Methylthio-D-ribose + Adenine  (cytosol)
   Genes: g.244674.CDS.2102 and g.244674.CDS.2102

18. putative succinylornthine synthesis (hypothetical reaction)
   Ornithine + Succinate -> H2O + N2-Succinyl-L-ornithine  (cytosol)

19. Succinylornithine transaminase, EC 2.6.1.81
   2-Oxoglutarate + N2-Succinyl-L-ornithine -> L-glutamate(1-) + N2-Succinyl-L-glutamate 5-semialdehyde  (cytosol)
   Genes: g.244674.CDS.132

20. N-succinyl-L-ornithine transcarbamylase
   Carbamoyl phosphate + N2-Succinyl-L-ornithine -> phosphate + N-succinyl-L-citrulline  (cytosol)

21. N-succinyl-L-citrulline desuccinylase (spontaneous)
   H2O + N-succinyl-L-citrulline -> L-citrulline + H+ + Succinate  (cytosol)

Genes: g.244674.CDS.142, g.244674.CDS.543, g.244674.CDS.1536, g.244674.CDS.132, g.244674.CDS.38, g.244674.CDS.1817, g.244674.CDS.911, g.244674.CDS.2187, g.244674.CDS.495, g.244674.CDS.1752, g.244674.CDS.2017, g.244674.CDS.1148, g.244674.CDS.1475, g.244674.CDS.1358, g.244674.CDS.647, g.244674.CDS.1585, g.244674.CDS.1124, g.244674.CDS.1490, g.244674.CDS.1640, g.244674.CDS.2102

Subsystem: Arginine and proline metabolism